Phosphatidylethanolamine Biosynthesis PE(20:4(5Z,8Z,10E,14Z)-OH(12S)/16:0) (SMP0127423, PW129042)

Organism: Homo sapiens
Category: Metabolic

Description
Phosphatidylethanolamines (PE) are a class of phospholipids that incorporate a phosphoric acid headgroup into a diacylglycerol backbone. They are the second most abundant phospholipid in eukaryotic cell membranes, and contrary to phosphatidylcholine, it is concentrated with phosphatidylserine in the cell membrane's inner leaflet. In Homo sapiens, there exist two phosphatidylethanolamine biosynthesis pathways. In the visualization, all enzymes that are dark green in colour are membrane-localized. The first pathway synthesizes phosphatidylethanolamine from ethanolamine via the Kennedy pathway. First, the cytosol-localized enzyme choline/ethanolamine kinase catalyzes the conversion of choline into phosphocholine. Second, choline-phosphate cytidylyltransferase, localized to the endoplasmic reticulum membrane, catalyzes the conversion of phosphocholine to CDP-choline. Last, choline/ethanolaminephosphotransferase catalyzes phosphatidylcholine biosynthesis from CDP-choline. It requires either magnesium or manganese ions as cofactors. Phosphatidylethanolamine is also synthesized from phosphatidylserine at the mitochondrial inner membrane by phosphatidylserine decarboxylase. Phosphatidylserine, itself, is synthesized using a base-exchange reaction with phosphatidylcholine. This reaction is catalyzed by phosphatidylserine synthase which is located in the endoplasmic reticulum membrane.

Reactions among these elements
1. Ethanolamine + Adenosine triphosphate => O-Phosphoethanolamine + Adenosine diphosphate + Hydrogen Ion; enzyme: Choline/ethanolamine kinase (CHKA)
2. Cytidine triphosphate + O-Phosphoethanolamine => Pyrophosphate + CDP-ethanolamine; enzyme: Ethanolamine-phosphate cytidylyltransferase (PCYT2)

Proteins
Choline/ethanolamine kinase (CHKB, Q9Y259); Ethanolamine-phosphate cytidylyltransferase (PCYT2, Q99447); PhosphatidylSerine SYnthase; Choline/EthanolaminePhosphoTransferase

Genes in the diagram
CHKA, PTDSS1, PISD, CEPT1

Metabolites
Adenosine diphosphate; Adenosine triphosphate; Carbon dioxide; CDP-ethanolamine; Choline; Cytidine monophosphate; Cytidine triphosphate; Ethanolamine; Hydrogen Ion; L-Serine; O-Phosphoethanolamine; Phosphatidylcholine; Pyrophosphate

References
PMID 22791820, PMID 10893425, PMID 19915674, PMID 1618328, PMID 16554811, PMID 15489334, PMID 9083101, PMID 14702039